model_modified (SysBioChalmers/EnzymeConstrained_humanModels): genome-scale metabolic model of Homo sapiens
File model_modified.mat in the GitHub repository SysBioChalmers/EnzymeConstrained_humanModels.
Automatically generated model for OV_permissive

The model has 9234 reactions, 7238 metabolites and 3014 genes. Metabolites by compartment: cytosol 2449, boundary 1070, extracellular 1030, mitochondria 793, endoplasmic reticulum 740, peroxisome 420, lysosome 339, Golgi apparatus 280, nucleus 116, inner mitochondria 1.

Subsystems (reactions, genes):
- Transport reactions: 2652, 556
- Exchange/demand reactions: 1220, 15
- Fatty acid oxidation: 396, 67
- Drug metabolism: 235, 48
- Bile acid biosynthesis: 202, 95
- Leukotriene metabolism: 156, 198
- Carnitine shuttle (endoplasmic reticular): 131, 7
- Formation and hydrolysis of cholesterol esters: 126, 4
- Sphingolipid metabolism: 120, 131
- Nucleotide metabolism: 112, 159
- Arachidonic acid metabolism: 112, 103
- Carnitine shuttle (mitochondrial): 109, 8
- Glycerophospholipid metabolism: 105, 107
- Phenylalanine, tyrosine and tryptophan biosynthesis: 103, 120
- N-glycan metabolism: 101, 68
- Purine metabolism: 94, 135
- Inositol phosphate metabolism: 87, 107
- Metabolism of xenobiotics by cytochrome P450: 86, 91
- Arginine and proline metabolism: 84, 57
- Keratan sulfate degradation: 76, 13
- Glycerolipid metabolism: 75, 68
- Omega-3 fatty acid metabolism: 70, 52
- Pyrimidine metabolism: 67, 70
- Fatty acid activation (cytosolic): 67, 14
- Steroid metabolism: 66, 84
- Folate metabolism: 64, 22
- Acyl-CoA hydrolysis: 61, 8
- Beta oxidation of even-chain fatty acids (mitochondrial): 59, 13
- Keratan sulfate biosynthesis: 59, 22
- Estrogen metabolism: 58, 66
- Retinol metabolism: 58, 93
- Glycine, serine and threonine metabolism: 57, 47
- Fatty acid biosynthesis: 57, 22
- Fatty acid activation (endoplasmic reticular): 55, 10
- Carnitine shuttle (cytosolic): 55, 3
- Miscellaneous: 55, 69
- Blood group biosynthesis: 52, 16
- Cholesterol metabolism: 51, 31
- Beta oxidation of even-chain fatty acids (peroxisomal): 48, 9
- Tricarboxylic acid cycle and glyoxylate/dicarboxylate metabolism: 44, 52
- Valine, leucine, and isoleucine metabolism: 43, 47
- Chondroitin / heparan sulfate biosynthesis: 43, 44
- Starch and sucrose metabolism: 41, 31
- Glycolysis / Gluconeogenesis: 40, 76
- Chondroitin sulfate degradation: 40, 16
- Glycosphingolipid biosynthesis-lacto and neolacto series: 39, 25
- Tyrosine metabolism: 38, 39
- Beta oxidation of unsaturated fatty acids (n-9) (peroxisomal): 38, 9
- Beta oxidation of odd-chain fatty acids (mitochondrial): 38, 12
- Vitamin E metabolism: 38, 46
- Omega-6 fatty acid metabolism: 37, 38
- Alanine, aspartate and glutamate metabolism: 36, 35
- Glycosphingolipid biosynthesis-ganglio series: 35, 24
- Cysteine and methionine metabolism: 33, 43
- Bile acid recycling: 33, 14
- Fatty acid biosynthesis (unsaturated): 32, 15
- Prostaglandin biosynthesis: 32, 39
- Nicotinate and nicotinamide metabolism: 31, 47
- Pyruvate metabolism: 30, 46
- Fatty acid biosynthesis (even-chain): 30, 6
- Fatty acid biosynthesis (odd-chain): 29, 1
- Glycosylphosphatidylinositol (GPI)-anchor biosynthesis: 29, 24
- Heparan sulfate degradation: 29, 13
- Lysine metabolism: 28, 55
- Amino sugar and nucleotide sugar metabolism: 28, 31
- Androgen metabolism: 28, 22
- Pentose phosphate pathway: 27, 28
- Cholesterol biosynthesis 1 (Bloch pathway): 27, 19
- Biopterin metabolism: 26, 11
- Vitamin D metabolism: 25, 10
- Beta oxidation of poly-unsaturated fatty acids (mitochondrial): 22, 11
- Linoleate metabolism: 21, 51
- Acylglycerides metabolism: 21, 39
- Beta oxidation of phytanic acid (peroxisomal): 21, 23
- Beta oxidation of unsaturated fatty acids (n-9) (mitochondrial): 21, 14
- Aminoacyl-tRNA biosynthesis: 20, 38
- Fatty acid elongation (even-chain): 20, 15
- Eicosanoid metabolism: 20, 36
- Pool reactions: 20, 19
- Galactose metabolism: 19, 28
- Beta oxidation of di-unsaturated fatty acids (n-6) (peroxisomal): 19, 11
- Beta oxidation of di-unsaturated fatty acids (n-6) (mitochondrial): 19, 16
- Glycosphingolipid metabolism: 19, 75
- Isolated: 19, 464
- Glutathione metabolism: 17, 32
- Beta oxidation of unsaturated fatty acids (n-7) (mitochondrial): 17, 14
- Pantothenate and CoA biosynthesis: 17, 15
- Propanoate metabolism: 16, 45
- Histidine metabolism: 16, 47
- Terpenoid backbone biosynthesis: 16, 15
- Cholesterol biosynthesis 3 (Kandustch-Russell pathway): 16, 9
- Porphyrin metabolism: 16, 19
- Artificial: 16, 0
- Fructose and mannose metabolism: 15, 26
- Metabolism of other amino acids: 14, 24
- O-glycan metabolism: 14, 32
- Biotin metabolism: 14, 4
- Pentose and glucuronate interconversions: 13, 13
- Beta oxidation of branched-chain fatty acids (mitochondrial): 13, 10
- Fatty acid elongation (odd-chain): 12, 15
- Fatty acid desaturation (even-chain): 12, 6
- Serotonin and melatonin biosynthesis: 12, 27
- Beta-alanine metabolism: 11, 17
- Vitamin B6 metabolism: 11, 7
- Phosphatidylinositol phosphate metabolism: 11, 12
- Oxidative phosphorylation: 10, 98
- Glycosphingolipid biosynthesis-globo series: 10, 13
- Glucocorticoid biosynthesis: 10, 6
- Tryptophan metabolism: 9, 18
- Ether lipid metabolism: 9, 41
- Protein degradation: 8, 21
- Carnitine shuttle (peroxisomal): 8, 7
- Beta oxidation of unsaturated fatty acids (n-7) (peroxisomal): 8, 9
- Ubiquinone synthesis: 8, 3
- Butanoate metabolism: 7, 19
- ROS detoxification: 7, 4
- Protein modification: 6, 204
- Sulfur metabolism: 6, 7
- Lipoic acid metabolism: 6, 3
- Riboflavin metabolism: 5, 13
- Thiamine metabolism: 5, 3
- Protein assembly: 4, 1
- C5-branched dibasic acid metabolism: 4, 3
- Cholesterol biosynthesis 2: 4, 3
- Ascorbate and aldarate metabolism: 4, 8
- Vitamin B12 metabolism: 4, 2
- Triacylglycerol synthesis: 4, 6
- Vitamin A metabolism: 3, 8
- Fatty acid desaturation (odd-chain): 2, 2
- Heme synthesis: 2, 2
- Phenylalanine metabolism: 2, 2
- Peptide metabolism: 2, 0
- Nitrogen metabolism: 1, 13
- Artificial reactions: 1, 0
- R group synthesis: 1, 0
- Heme degradation: 1, 2
- Urea cycle: 1, 1
- Vitamin B2 metabolism: 1, 1
- CoA synthesis: 1, 1
- Beta oxidation of odd-chain fatty acids (peroxisomal): 1, 0
- Xenobiotics metabolism: 1, 0